Lysine biosynthesis - Escherichia coli LF82
KEGG pathway elf00300
Organism: Escherichia coli LF82 (Prokaryotes > Bacteria > Enterobacteria > Escherichia)
Derived from the reference map by orthology, which does not show that the pathway is active here.
Class: Metabolism > Amino acid metabolism

Lysine biosynthesis, succinyl-DAP pathway, aspartate => lysine (module M00016, complete in this genome)
1. L-Aspartate => 4-Phospho-L-aspartate. ATP + L-Aspartate <=> ADP + 4-Phospho-L-aspartate (R00480, EC 2.7.2.4). Catalysed by aspartate kinase: lysC (LF82_1239); bifunctional aspartokinase / homoserine dehydrogenase 1: thrA (LF82_2259); bifunctional aspartokinase / homoserine dehydrogenase 2: metL (LF82_1327).
2. 4-Phospho-L-aspartate => L-Aspartate 4-semialdehyde. L-Aspartate 4-semialdehyde + Orthophosphate + NADP+ <=> 4-Phospho-L-aspartate + NADPH + H+ (R02291, EC 1.2.1.11). Catalysed by aspartate-semialdehyde dehydrogenase: asd (LF82_0161).
3. L-Aspartate 4-semialdehyde => (2S,4S)-4-Hydroxy-2,3,4,5-tetrahydrodipicolinate. L-Aspartate 4-semialdehyde + Pyruvate <=> (2S,4S)-4-Hydroxy-2,3,4,5-tetrahydrodipicolinate + H2O (R10147, EC 4.3.3.7). Catalysed by 4-hydroxy-tetrahydrodipicolinate synthase: dapA (LF82_0437), LF82_077.
4. (2S,4S)-4-Hydroxy-2,3,4,5-tetrahydrodipicolinate => 2,3,4,5-Tetrahydrodipicolinate. 2,3,4,5-Tetrahydrodipicolinate + NAD+ + H2O <=> (2S,4S)-4-Hydroxy-2,3,4,5-tetrahydrodipicolinate + NADH + H+ (R04198, EC 1.17.1.8). Catalysed by 4-hydroxy-tetrahydrodipicolinate reductase: dapB (LF82_0438). Alternatively: 2,3,4,5-Tetrahydrodipicolinate + NADP+ + H2O <=> (2S,4S)-4-Hydroxy-2,3,4,5-tetrahydrodipicolinate + NADPH + H+ (R04199, EC 1.17.1.8). Catalysed by 4-hydroxy-tetrahydrodipicolinate reductase: dapB.
5. 2,3,4,5-Tetrahydrodipicolinate => N-Succinyl-2-L-amino-6-oxoheptanedioate. Succinyl-CoA + 2,3,4,5-Tetrahydrodipicolinate + H2O <=> CoA + N-Succinyl-2-L-amino-6-oxoheptanedioate (R04365, EC 2.3.1.117). Catalysed by 2,3,4,5-tetrahydropyridine-2,6-dicarboxylate N-succinyltransferase: dapD (LF82_0439).
6. N-Succinyl-2-L-amino-6-oxoheptanedioate <=> N-Succinyl-LL-2,6-diaminoheptanedioate. N-Succinyl-LL-2,6-diaminoheptanedioate + 2-Oxoglutarate <=> N-Succinyl-2-L-amino-6-oxoheptanedioate + L-Glutamate (R04475, EC 2.6.1.17). Catalysed by acetylornithine/N-succinyldiaminopimelate aminotransferase: argD (LF82_0119).
7. N-Succinyl-LL-2,6-diaminoheptanedioate => LL-2,6-Diaminoheptanedioate. N-Succinyl-LL-2,6-diaminoheptanedioate + H2O <=> Succinate + LL-2,6-Diaminoheptanedioate (R02734, EC 3.5.1.18). Catalysed by succinyl-diaminopimelate desuccinylase: dapE (LF82_0440).
8. LL-2,6-Diaminoheptanedioate <=> meso-2,6-Diaminoheptanedioate (R02735, EC 5.1.1.7). Catalysed by diaminopimelate epimerase: dapF (LF82_0441).
9. meso-2,6-Diaminoheptanedioate => L-Lysine. meso-2,6-Diaminoheptanedioate <=> L-Lysine + CO2 (R00451, EC 4.1.1.20). Catalysed by diaminopimelate decarboxylase: lysA (LF82_1238).

Further reactions
  meso-2,6-Diaminoheptanedioate => UDP-N-acetylmuramoyl-L-alanyl-gamma-D-glutamyl-meso-2,6-diaminopimelate. ATP + UDP-N-acetylmuramoyl-L-alanyl-D-glutamate + meso-2,6-Diaminoheptanedioate <=> ADP + Orthophosphate + UDP-N-acetylmuramoyl-L-alanyl-gamma-D-glutamyl-meso-2,6-diaminopimelate (R02788, EC 6.3.2.13). Catalysed by UDP-N-acetylmuramoyl-L-alanyl-D-glutamate--2,6-diaminopimelate ligase: murE (LF82_1419).
  UDP-N-acetylmuramoyl-L-alanyl-gamma-D-glutamyl-meso-2,6-diaminopimelate => UDP-N-acetylmuramoyl-L-alanyl-D-glutamyl-6-carboxy-L-lysyl-D-alanyl-D-alanine. ATP + UDP-N-acetylmuramoyl-L-alanyl-gamma-D-glutamyl-meso-2,6-diaminopimelate + D-Alanyl-D-alanine <=> ADP + Orthophosphate + UDP-N-acetylmuramoyl-L-alanyl-D-glutamyl-6-carboxy-L-lysyl-D-alanyl-D-alanine (R04617, EC 6.3.2.10). Catalysed by UDP-N-acetylmuramoyl-tripeptide--D-alanyl-D-alanine ligase: murF (LF82_1420).
  L-Homoserine <=> L-Aspartate 4-semialdehyde. L-Homoserine + NAD+ <=> L-Aspartate 4-semialdehyde + NADH + H+ (R01773, EC 1.1.1.3). Catalysed by bifunctional aspartokinase / homoserine dehydrogenase 1: thrA; bifunctional aspartokinase / homoserine dehydrogenase 2: metL.
  L-Homoserine <=> L-Aspartate 4-semialdehyde. L-Homoserine + NADP+ <=> L-Aspartate 4-semialdehyde + NADPH + H+ (R01775, EC 1.1.1.3). Catalysed by bifunctional aspartokinase / homoserine dehydrogenase 1: thrA; bifunctional aspartokinase / homoserine dehydrogenase 2: metL.

Modules complete in this genome
  Lysine biosynthesis, succinyl-DAP pathway, aspartate => lysine (M00016)
